A KEGG organism pathway
Organism: Leclercia sp. J807 (Prokaryotes > Bacteria > Enterobacteria > Leclercia)
Genes are placed on KEGG's reference pathway by orthology. The organism may not use every step.

[Interactions and regulation (reference wiring, genes placed by orthology)]
  GNG26_16570 [iscS] activates sseA.
  GNG26_16570 [iscS] activates tusA.
  tusA activates tusD.
  tusD activates tusC and tusE.
  tusE activates mnmA by binding.
  moaD binds moeB.
  moaD activates moaE.
  GNG26_09035 [ynjE] is linked to GNG26_16570 [iscS] (relation type not given).
  GNG26_16570 [iscS] activates moeB.
  tusB activates tusC.
  GNG26_16570 [iscS] activates thiI.
  thiI binds moeB.
  thiS activates moeB.

[Genes]
  GNG26_16570: IscS subfamily cysteine desulfurase [K04487; EC 2.8.1.7]
  sseA (GNG26_16520): 3-mercaptopyruvate sulfurtransferase [K01011; EC 2.8.1.1, 2.8.1.2]
  tusA (GNG26_20795): sulfurtransferase TusA [K04085; EC 2.8.1.-]
  tusB (GNG26_20170): sulfurtransferase complex subunit TusB [K07237]
  tusC (GNG26_20175): sulfurtransferase complex subunit TusC [K07236]
  tusD (GNG26_20180): sulfurtransferase complex subunit TusD [K07235; EC 2.8.1.-]
  tusE (GNG26_07635): sulfurtransferase TusE [K11179; EC 2.8.1.-]
  mnmA (GNG26_08540): tRNA 2-thiouridine(34) synthase MnmA [K00566; EC 2.8.1.13]
  moaE (GNG26_06545): molybdopterin synthase catalytic subunit MoaE [K03635; EC 2.8.1.12]
  moaA (GNG26_06525): GTP 3',8-cyclase MoaA [K03639; EC 4.1.99.22]
  moaD (GNG26_06540): molybdopterin synthase sulfur carrier subunit [K03636]
  GNG26_09035: sulfurtransferase [K21028; EC 2.8.1.11]
  moeB (GNG26_06775): molybdopterin-synthase adenylyltransferase MoeB [K21029; EC 2.7.7.80]
  moaC (GNG26_06535): cyclic pyranopterin monophosphate synthase MoaC [K03637; EC 4.6.1.17]
  GNG26_03125: molybdopterin adenylyltransferase [K03831; EC 2.7.7.75]
  moaB (GNG26_06530): molybdenum cofactor biosynthesis protein B [K03638; EC 2.7.7.75]
  thiI (GNG26_04675): tRNA 4-thiouridine(8) synthase ThiI [K03151; EC 2.8.1.4]
  thiS (GNG26_00990): sulfur carrier protein ThiS [K03154]
  moeB (GNG26_00995): molybdopterin-synthase adenylyltransferase MoeB [K03148; EC 2.7.7.73]

Name of this pathway: Sulfur relay system - Leclercia sp. J807
KEGG pathway lea04122
Class: Genetic Information Processing > Folding, sorting and degradation
